Metabolic pathways - Microbacterium limosum (part 5 of 6)
KEGG pathway mliy01100
Organism: Microbacterium limosum (Prokaryotes > Bacteria > Actinomycetota > Microbacterium)
The steps and any description are KEGG's general ones. This genome's genes are matched to them by orthology.

Further reactions:
  Pyruvate <=> (S)-Lactate. (S)-Lactate + 2 Ferricytochrome c <=> Pyruvate + 2 Ferrocytochrome c + 2 H+ (R00196, EC 1.1.2.3). Catalysed by L-lactate dehydrogenase (cytochrome): RYJ27_03235.
  Acetate <=> Acetyl adenylate. ATP + Acetate <=> Diphosphate + Acetyl adenylate (R00316, EC 6.2.1.1). Catalysed by acetyl-CoA synthetase: acs.
  Acetyl adenylate <=> Acetyl-CoA. Acetyl adenylate + CoA <=> AMP + Acetyl-CoA (R00236, EC 6.2.1.1). Catalysed by acetyl-CoA synthetase: acs.
  Acetaldehyde <=> Acetate. Acetaldehyde + NAD+ + H2O <=> Acetate + NADH + H+ (R00710, EC 1.2.1.3). Catalysed by aldehyde dehydrogenase (NAD+): RYJ27_00505.
  Acetaldehyde <=> Acetate. Acetaldehyde + NADP+ + H2O <=> Acetate + NADPH + H+ (R00711, EC 1.2.1.-). Catalysed by aldehyde dehydrogenase: RYJ27_13400.
  (S)-Lactate <=> Lactoyl-CoA. Lactoyl-CoA + Propanoate <=> (S)-Lactate + Propanoyl-CoA (R01449, EC 2.8.3.1). Catalysed by propionate CoA-transferase: RYJ27_02195.
  Methylglyoxal <=> Pyruvate. Methylglyoxal + NAD+ + H2O <=> Pyruvate + NADH + H+ (R00203, EC 1.2.1.22). Catalysed by lactaldehyde dehydrogenase / glycolaldehyde dehydrogenase: RYJ27_07730.
  Pyruvate <=> Acetyl-CoA. Pyruvate + CoA + NAD+ <=> Acetyl-CoA + CO2 + NADH + H+ (R00209, EC 1.2.1.104). Catalysed by pyruvate dehydrogenase E1 component: aceE (RYJ27_05885); dihydrolipoyl dehydrogenase: lpdA; pyruvate dehydrogenase E2 component (dihydrolipoyllysine-residue acetyltransferase): sucB (RYJ27_06090).
  Pyruvate <=> (S)-Lactate. (S)-Lactate + NAD+ <=> Pyruvate + NADH + H+ (R00703, EC 1.1.1.27). Catalysed by L-lactate dehydrogenase: RYJ27_01215.
  Pyruvate <=> L-Cysteine. L-Cysteine + H2O <=> Hydrogen sulfide + Pyruvate + Ammonia (R00782, EC 4.4.1.13). Catalysed by cysteine-S-conjugate beta-lyase: RYJ27_06935.
  L-Cystine <=> Thiocysteine. L-Cystine + H2O <=> Pyruvate + Ammonia + Thiocysteine (R02408, EC 4.4.1.13). Catalysed by cysteine-S-conjugate beta-lyase: RYJ27_06935.
  L-Cysteate <=> 3-Sulfopyruvate. L-Cysteate + 2-Oxoglutarate <=> 3-Sulfopyruvate + L-Glutamate (R02433, EC 2.6.1.1). Catalysed by aspartate aminotransferase: RYJ27_02825.
  D-Alanine <=> D-Alanyl-D-alanine. ATP + 2 D-Alanine <=> ADP + Orthophosphate + D-Alanyl-D-alanine (R01150, EC 6.3.2.4). Catalysed by D-alanine-D-alanine ligase: RYJ27_04730.
  Pyruvate <=> Mercaptopyruvate. Mercaptopyruvate + Thioredoxin <=> Hydrogen sulfide + Pyruvate + Thioredoxin disulfide (R03105, EC 2.8.1.2). Catalysed by thiosulfate/3-mercaptopyruvate sulfurtransferase: RYJ27_06225.
  3-Sulfinylpyruvate <=> 3-Sulfino-L-alanine. 3-Sulfino-L-alanine + 2-Oxoglutarate <=> 3-Sulfinylpyruvate + L-Glutamate (R02619, EC 2.6.1.1). Catalysed by aspartate aminotransferase: RYJ27_02825.
  L-Cysteine + [Enzyme]-cysteine <=> [Enzyme]-S-sulfanylcysteine. [Enzyme]-cysteine + L-Cysteine <=> [Enzyme]-S-sulfanylcysteine + L-Alanine (R07460, EC 2.8.1.7). Catalysed by cysteine desulfurase: RYJ27_03415, RYJ27_05030.
  Mercaptopyruvate <=> L-Cysteine. L-Cysteine + 2-Oxoglutarate <=> Mercaptopyruvate + Glutamate (R00896, EC 2.6.1.1). Catalysed by aspartate aminotransferase: RYJ27_02825.
  Phosphoenolpyruvate <=> Pyruvate. Nucleoside triphosphate + Pyruvate <=> NDP + Phosphoenolpyruvate (R02320, EC 2.7.1.40). Catalysed by pyruvate kinase: pyk.
  Phosphoenolpyruvate <=> Enolpyruvoyl-2-diphospho-5'-guanosine. Phosphoenolpyruvate + GTP <=> Enolpyruvoyl-2-diphospho-5'-guanosine + Diphosphate (R12646, EC 2.7.7.105). Catalysed by 2-phospho-L-lactate/phosphoenolpyruvate guanylyltransferase: cofC.
  Enolpyruvoyl-2-diphospho-5'-guanosine <=> Dehydro coenzyme F420-0. Enolpyruvoyl-2-diphospho-5'-guanosine + 7,8-Didemethyl-8-hydroxy-5-deazariboflavin <=> GMP + Dehydro coenzyme F420-0 (R12648, EC 2.7.8.28). Catalysed by LPPG:FO 2-phospho-L-lactate transferase: cofD.
  Dehydro coenzyme F420-0 <=> Coenzyme F420-0. Coenzyme F420-0 + FMN <=> Dehydro coenzyme F420-0 + Reduced FMN (R12720, EC 1.3.8.17). Catalysed by dehydro coenzyme F420 reductase / coenzyme F420-0:L-glutamate ligase / coenzyme F420-1:gamma-L-glutamate ligase: RYJ27_01245.
  Oxaloacetate <=> L-Aspartate. L-Aspartate + H2O + Oxygen <=> Oxaloacetate + Ammonia + Hydrogen peroxide (R00357, EC 1.4.3.16). Catalysed by L-aspartate oxidase: nadB.
  2-Oxoglutarate <=> Succinyl-CoA. 2-Oxoglutarate + CoA + NAD+ <=> Succinyl-CoA + CO2 + NADH + H+ (R08549, EC 1.2.1.105). Catalysed by dihydrolipoyl dehydrogenase: lpdA; multifunctional 2-oxoglutarate metabolism enzyme: RYJ27_08525.
  D-Glutamate <=> D-Glutamine. D-Glutamine + H2O <=> D-Glutamate + Ammonia (R01579, EC 3.5.1.2). Catalysed by glutaminase: glsA; phosphoribosylformylglycinamidine synthase subunit PurQ / glutaminase: purQ.
  5'-Methylthioadenosine <=> 5'-S-Methyl-5'-thioinosine. 5'-Methylthioadenosine + H2O <=> 5'-S-Methyl-5'-thioinosine + Ammonia (R09660, EC 3.5.4.31). Catalysed by 5-methylthioadenosine/S-adenosylhomocysteine deaminase: RYJ27_00510.
  2-Hydroxy-6-oxoocta-2,4,7-trienoate <=> 3-Vinylcatechol. 3-Vinylcatechol + Oxygen <=> 2-Hydroxy-6-oxoocta-2,4,7-trienoate (R05404, EC 1.13.11.2). Catalysed by catechol 2,3-dioxygenase: RYJ27_00590.
  (S)-Methylmalonate semialdehyde <=> Propanoyl-CoA. (S)-Methylmalonate semialdehyde + CoA + NAD+ <=> Propanoyl-CoA + CO2 + NADH + H+ (R00935, EC 1.2.1.27). Catalysed by malonate-semialdehyde dehydrogenase (acetylating) / methylmalonate-semialdehyde dehydrogenase: mmsA.
  (S)-Methylmalonate semialdehyde <=> Methylmalonate. (S)-Methylmalonate semialdehyde + NAD+ + H2O <=> Methylmalonate + NADH + H+ (R03869, EC 1.2.1.3). Catalysed by aldehyde dehydrogenase (NAD+): RYJ27_00505.
  (S)-Methylmalonate semialdehyde <=> L-3-Aminoisobutanoate. L-3-Aminoisobutanoate + 2-Oxoglutarate <=> (S)-Methylmalonate semialdehyde + L-Glutamate (R04188, EC 2.6.1.22). Catalysed by 4-aminobutyrate aminotransferase / (S)-3-amino-2-methylpropionate transaminase / 5-aminovalerate transaminase: gabT.
  2-Methylpropanoyl-CoA <=> [Dihydrolipoyllysine-residue (2-methylpropanoyl)transferase] S-(2-methylpropanoyl)dihydrolipoyllysine. 2-Methylpropanoyl-CoA + Enzyme N6-(dihydrolipoyl)lysine <=> CoA + [Dihydrolipoyllysine-residue (2-methylpropanoyl)transferase] S-(2-methylpropanoyl)dihydrolipoyllysine (R02662, EC 2.3.1.168). Catalysed by 2-oxoisovalerate dehydrogenase E2 component (dihydrolipoyl transacylase): RYJ27_12985.
  2-Phenylacetamide <=> Phenylacetic acid. 2-Phenylacetamide + H2O <=> Phenylacetic acid + Ammonia (R02540, EC 3.5.1.4). Catalysed by amidase: RYJ27_00425.
  Mandelonitrile <=> Prunasin. Prunasin + H2O <=> Mandelonitrile + D-Glucose (R02558, EC 3.2.1.21). Catalysed by beta-glucosidase: RYJ27_00580, RYJ27_02035.
  Prunasin <=> Amygdalin. Prunasin + D-Glucose <=> Amygdalin + H2O (R02985, EC 3.2.1.21). Catalysed by beta-glucosidase: RYJ27_00580, RYJ27_02035.
  Quercetin <=> Isoquercitrin. Isoquercitrin + H2O <=> Quercetin + beta-D-Glucose (R13065, EC 3.2.1.21). Catalysed by beta-glucosidase: RYJ27_00580, RYJ27_02035.
  Itaconate <=> Itaconyl-CoA. ATP + Itaconate + CoA <=> ADP + Orthophosphate + Itaconyl-CoA (R02404, EC 6.2.1.5). Catalysed by succinyl-CoA synthetase alpha subunit: sucD; succinyl-CoA synthetase beta subunit: sucC.
  D-Fructose 6-phosphate <=> D-Fructose 1,6-bisphosphate. Diphosphate + D-Fructose 6-phosphate <=> Orthophosphate + D-Fructose 1,6-bisphosphate (R00764, EC 2.7.1.90). Catalysed by ATP-dependent phosphofructokinase / diphosphate-dependent phosphofructokinase: RYJ27_07980.
  GTP <=> Guanosine 3'-diphosphate 5'-triphosphate. ATP + GTP <=> AMP + Guanosine 3'-diphosphate 5'-triphosphate (R00429, EC 2.7.6.5). Catalysed by GTP diphosphokinase / guanosine-3',5'-bis(diphosphate) 3'-diphosphatase: RYJ27_06370; GTP pyrophosphokinase: RYJ27_11795.
  Guanosine 3'-diphosphate 5'-triphosphate <=> Guanosine 3',5'-bis(diphosphate). Guanosine 3'-diphosphate 5'-triphosphate + H2O <=> Guanosine 3',5'-bis(diphosphate) + Orthophosphate (R03409, EC 3.6.1.11, 3.6.1.40). Catalysed by exopolyphosphatase / guanosine-5'-triphosphate,3'-diphosphate pyrophosphatase: RYJ27_10885.
  Guanosine 3',5'-bis(diphosphate) <=> GDP. Guanosine 3',5'-bis(diphosphate) + H2O <=> GDP + Diphosphate (R00336, EC 3.1.7.2). Catalysed by GTP diphosphokinase / guanosine-3',5'-bis(diphosphate) 3'-diphosphatase: RYJ27_06370.
  GDP <=> GTP. GTP + Pyruvate <=> GDP + Phosphoenolpyruvate (R00430, EC 2.7.1.40). Catalysed by pyruvate kinase: pyk.
  Guanine <=> GMP. GMP + Diphosphate <=> Guanine + 5-Phospho-alpha-D-ribose 1-diphosphate (R01229, EC 2.4.2.8). Catalysed by hypoxanthine phosphoribosyltransferase: hpt (RYJ27_01105).
  Xanthine <=> Xanthosine 5'-phosphate. Xanthosine 5'-phosphate + Diphosphate <=> Xanthine + 5-Phospho-alpha-D-ribose 1-diphosphate (R02142, EC 2.4.2.8). Catalysed by hypoxanthine phosphoribosyltransferase: hpt.
  Xanthosine 5'-phosphate <=> Xanthosine. Xanthosine 5'-phosphate + H2O <=> Xanthosine + Orthophosphate (R02719, EC 3.1.3.5). Catalysed by 5'-nucleotidase: RYJ27_12630.
  Xanthosine <=> Xanthine. Xanthosine + Orthophosphate <=> Xanthine + alpha-D-Ribose 1-phosphate (R02297, EC 2.4.2.1). Catalysed by purine-nucleoside phosphorylase: RYJ27_09000.
  dGTP <=> dGMP. dGTP + H2O <=> dGMP + Diphosphate (R01855, EC 3.6.1.-). Catalysed by XTP/dITP diphosphohydrolase: rdgB (RYJ27_07610).
  dGTP <=> Deoxyguanosine. dGTP + H2O <=> Deoxyguanosine + Triphosphate (R01856, EC 3.1.5.1). Catalysed by dGTPase: RYJ27_05805.
  Deoxyguanosine <=> dGMP. dGMP + H2O <=> Deoxyguanosine + Orthophosphate (R01968, EC 3.1.3.5). Catalysed by 5'-nucleotidase: RYJ27_12630.
  Deoxyguanosine <=> Guanine. Deoxyguanosine + Orthophosphate <=> Guanine + 2-Deoxy-D-ribose 1-phosphate (R01969, EC 2.4.2.1). Catalysed by purine-nucleoside phosphorylase: RYJ27_09000.
  Tetrahydrofolate <=> 10-Formyltetrahydrofolate. 10-Formyltetrahydrofolate + H2O <=> Formate + Tetrahydrofolate (R00944, EC 3.5.1.10). Catalysed by formyltetrahydrofolate deformylase: purU (RYJ27_00305), purU (RYJ27_12575).
  Folinic acid <=> 5,10-Methenyltetrahydrofolate. ATP + Folinic acid + H+ <=> ADP + Orthophosphate + 5,10-Methenyltetrahydrofolate (R02301, EC 6.3.3.2). Catalysed by 5-formyltetrahydrofolate cyclo-ligase: RYJ27_10020.
  Tetrahydrofolate <=> 10-Formyltetrahydrofolate. L-Methionyl-tRNA + 10-Formyltetrahydrofolate <=> Tetrahydrofolate + N-Formylmethionyl-tRNA (R03940, EC 2.1.2.9). Catalysed by methionyl-tRNA formyltransferase: fmt (RYJ27_06550).
  Tetrahydrofolate <=> 5,10-Methenyltetrahydrofolate. 5'-Phosphoribosylglycinamide + 5,10-Methenyltetrahydrofolate + H2O <=> 5'-Phosphoribosyl-N-formylglycinamide + Tetrahydrofolate (R04326, EC 2.1.2.2). Catalysed by phosphoribosylglycinamide formyltransferase 1: purN.
  L-Methionine <=> Methanethiol. O-Acetyl-L-homoserine + Methanethiol <=> L-Methionine + Acetate (R00651, EC 2.5.1.49). Catalysed by O-acetylhomoserine (thiol)-lyase: RYJ27_06525, RYJ27_08475, RYJ27_09775.
  Thiosulfate <=> Sulfite. Thiosulfate + Cyanide ion <=> Sulfite + Thiocyanate (R01931, EC 2.8.1.1). Catalysed by thiosulfate/3-mercaptopyruvate sulfurtransferase: RYJ27_06225; thiosulfate sulfurtransferase: RYJ27_13075.
  Adenylyl sulfate <=> P1,P4-Bis(5'-adenosyl)tetraphosphate. Adenylyl sulfate + ATP <=> Sulfate + P1,P4-Bis(5'-adenosyl)tetraphosphate (R01618, EC 2.7.7.53). Catalysed by ATP adenylyltransferase: RYJ27_06305.
  Adenosine <=> Adenine. Adenosine + Orthophosphate <=> Adenine + alpha-D-Ribose 1-phosphate (R01561, EC 2.4.2.1). Catalysed by purine-nucleoside phosphorylase: RYJ27_09000.
  AMP <=> Adenine. AMP + Diphosphate <=> Adenine + 5-Phospho-alpha-D-ribose 1-diphosphate (R00190, EC 2.4.2.7). Catalysed by adenine phosphoribosyltransferase: RYJ27_00395.
  P1,P4-Bis(5'-adenosyl)tetraphosphate <=> ADP. ADP + ATP <=> Orthophosphate + P1,P4-Bis(5'-adenosyl)tetraphosphate (R00126, EC 2.7.7.53). Catalysed by ATP adenylyltransferase: RYJ27_06305.
  3',5'-Cyclic AMP <=> AMP. 3',5'-Cyclic AMP + H2O <=> AMP (R00191, EC 3.1.4.53). Catalysed by 3',5'-cyclic-AMP phosphodiesterase: RYJ27_07950, RYJ27_08620.
  dATP <=> dADP. dATP + Pyruvate <=> dADP + Phosphoenolpyruvate (R01138, EC 2.7.1.40). Catalysed by pyruvate kinase: pyk.
  dADP <=> dAMP. ATP + dAMP <=> ADP + dADP (R01547, EC 2.7.4.3). Catalysed by adenylate kinase: RYJ27_11415.
  dAMP <=> Deoxyadenosine. dAMP + H2O <=> Deoxyadenosine + Orthophosphate (R02088, EC 3.1.3.5). Catalysed by 5'-nucleotidase: RYJ27_12630.
  Deoxyadenosine <=> Deoxyinosine. Deoxyadenosine + H2O <=> Deoxyinosine + Ammonia (R02556, EC 3.5.4.4). Catalysed by adenosine deaminase: RYJ27_09080, add.
  Deoxyadenosine <=> Adenine. Deoxyadenosine + Orthophosphate <=> Adenine + 2-Deoxy-D-ribose 1-phosphate (R02557, EC 2.4.2.1). Catalysed by purine-nucleoside phosphorylase: RYJ27_09000.
  Methanesulfonic acid <=> Sulfite. Methanesulfonic acid + Reduced FMN + Oxygen <=> FMN + Sulfite + H2O + Formaldehyde (R10206, EC 1.14.14.34, 1.14.14.5). Catalysed by FMN reductase: RYJ27_07895, RYJ27_11855.
  1-(5'-Phosphoribosyl)-5-amino-4-imidazolecarboxamide <=> 5-Amino-4-imidazolecarboxyamide. 1-(5'-Phosphoribosyl)-5-amino-4-imidazolecarboxamide + Diphosphate <=> 5-Amino-4-imidazolecarboxyamide + 5-Phospho-alpha-D-ribose 1-diphosphate (R04378, EC 2.4.2.7). Catalysed by adenine phosphoribosyltransferase: RYJ27_00395.
  Hypoxanthine <=> Adenine. Adenine + H2O <=> Hypoxanthine + Ammonia (R01244, EC 3.5.4.2). Catalysed by adenine deaminase: add (RYJ27_00465).
  Hypoxanthine <=> Deoxyinosine. Deoxyinosine + Orthophosphate <=> Hypoxanthine + 2-Deoxy-D-ribose 1-phosphate (R02748, EC 2.4.2.1). Catalysed by purine-nucleoside phosphorylase: RYJ27_09000.
  IMP <=> Hypoxanthine. IMP + Diphosphate <=> Hypoxanthine + 5-Phospho-alpha-D-ribose 1-diphosphate (R01132, EC 2.4.2.8). Catalysed by hypoxanthine phosphoribosyltransferase: hpt.
  IMP <=> GMP. IMP + Ammonia + NADP+ <=> GMP + NADPH + H+ (R01134, EC 1.7.1.7). Catalysed by GMP reductase: RYJ27_08520.
  Dimethylallyl diphosphate <=> tRNA containing 6-isopentenyladenosine. Dimethylallyl diphosphate + tRNA adenine <=> Diphosphate + tRNA containing 6-isopentenyladenosine (R01122, EC 2.5.1.75). Catalysed by tRNA dimethylallyltransferase: miaA (RYJ27_03735).
  3-Methyl-2-oxobutanoic acid <=> L-Valine. L-Valine + Pyruvate <=> 3-Methyl-2-oxobutanoic acid + L-Alanine (R01215, EC 2.6.1.66). Catalysed by alanine-synthesizing transaminase: RYJ27_08605.
  3-Methyl-2-oxobutanoic acid <=> [Dihydrolipoyllysine-residue (2-methylpropanoyl)transferase] S-(2-methylpropanoyl)dihydrolipoyllysine. 3-Methyl-2-oxobutanoic acid + Enzyme N6-(lipoyl)lysine <=> [Dihydrolipoyllysine-residue (2-methylpropanoyl)transferase] S-(2-methylpropanoyl)dihydrolipoyllysine + CO2 (R01701, EC 1.2.4.4). Catalysed by 2-oxoisovalerate dehydrogenase E1 component subunit alpha: RYJ27_12995; 2-oxoisovalerate dehydrogenase E1 component subunit beta: RYJ27_12990.
  2-Oxobutanoate <=> 2-(alpha-Hydroxypropyl)thiamine diphosphate. 2-Oxobutanoate + Thiamin diphosphate <=> 2-(alpha-Hydroxypropyl)thiamine diphosphate + CO2 (R10996, EC 1.2.4.4). Catalysed by 2-oxoisovalerate dehydrogenase E1 component subunit alpha: RYJ27_12995; 2-oxoisovalerate dehydrogenase E1 component subunit beta: RYJ27_12990.
  2-(alpha-Hydroxypropyl)thiamine diphosphate <=> Enzyme N6-(S-propyldihydrolipoyl)lysine. 2-(alpha-Hydroxypropyl)thiamine diphosphate + Enzyme N6-(lipoyl)lysine <=> Enzyme N6-(S-propyldihydrolipoyl)lysine + Thiamin diphosphate (R10997, EC 1.2.4.4). Catalysed by 2-oxoisovalerate dehydrogenase E1 component subunit alpha: RYJ27_12995; 2-oxoisovalerate dehydrogenase E1 component subunit beta: RYJ27_12990.
  (S)-3-Methyl-2-oxopentanoic acid <=> [Dihydrolipoyllysine-residue (2-methylpropanoyl)transferase] S-(2-methylbutanoyl)dihydrolipoyllysine. (S)-3-Methyl-2-oxopentanoic acid + Enzyme N6-(lipoyl)lysine <=> [Dihydrolipoyllysine-residue (2-methylpropanoyl)transferase] S-(2-methylbutanoyl)dihydrolipoyllysine + CO2 (R04225, EC 1.2.4.4). Catalysed by 2-oxoisovalerate dehydrogenase E1 component subunit alpha: RYJ27_12995; 2-oxoisovalerate dehydrogenase E1 component subunit beta: RYJ27_12990.
  (S)-2-Methylbutanoyl-CoA <=> [Dihydrolipoyllysine-residue (2-methylpropanoyl)transferase] S-(2-methylbutanoyl)dihydrolipoyllysine. (S)-2-Methylbutanoyl-CoA + Enzyme N6-(dihydrolipoyl)lysine <=> CoA + [Dihydrolipoyllysine-residue (2-methylpropanoyl)transferase] S-(2-methylbutanoyl)dihydrolipoyllysine (R03174, EC 2.3.1.168). Catalysed by 2-oxoisovalerate dehydrogenase E2 component (dihydrolipoyl transacylase): RYJ27_12985.
  alpha-D-Glucose <=> D-Fructose (R00878, EC 5.3.1.5). Catalysed by xylose isomerase: xylA (RYJ27_02745).
  D-Fructose <=> D-Fructose 6-phosphate. ATP + D-Fructose <=> ADP + D-Fructose 6-phosphate (R00760, EC 2.7.1.4). Catalysed by fructokinase: RYJ27_02675.
  D-Fructose 1-phosphate <=> Glycerone phosphate. D-Fructose 1-phosphate <=> Glycerone phosphate + D-Glyceraldehyde (R02568, EC 4.1.2.13). Catalysed by fructose-bisphosphate aldolase, class II: fbaA.
  D-Fructose 1-phosphate <=> D-Fructose 1,6-bisphosphate. ATP + D-Fructose 1-phosphate <=> ADP + D-Fructose 1,6-bisphosphate (R13203, EC 2.7.1.56). Catalysed by 1-phosphofructokinase: RYJ27_07325.
  D-Fructose <=> D-Fructose 1-phosphate. Protein N(pi)-phospho-L-histidine + D-Fructose <=> Protein histidine + D-Fructose 1-phosphate (R03232, EC 2.7.1.202). Catalysed by fructose PTS system EIIBC or EIIC component: RYJ27_07320.
  alpha-D-Glucose <=> beta-D-Glucose (R01602, EC 5.1.3.3). Catalysed by aldose 1-epimerase: RYJ27_00705, RYJ27_02755.
  beta-D-Glucose <=> beta-D-Glucose 6-phosphate. ATP + beta-D-Glucose <=> ADP + beta-D-Glucose 6-phosphate (R01600, EC 2.7.1.2). Catalysed by glucokinase: RYJ27_04380.
  beta-D-Glucose <=> beta-D-Glucose 6-phosphate. Polyphosphate + beta-D-Glucose <=> Polyphosphate + beta-D-Glucose 6-phosphate (R02187, EC 2.7.1.63). Catalysed by polyphosphate glucokinase: RYJ27_05915.
  CTP <=> CMP. CTP + H2O <=> CMP + Diphosphate (R00515, EC 3.6.1.-). Catalysed by nucleoside triphosphate pyrophosphatase: RYJ27_08985.
  CMP <=> Cytidine. CMP + H2O <=> Cytidine + Orthophosphate (R00511, EC 3.1.3.5). Catalysed by 5'-nucleotidase: RYJ27_12630.
  Cytidine <=> Uridine. Cytidine + H2O <=> Uridine + Ammonia (R01878, EC 3.5.4.5). Catalysed by cytidine deaminase: RYJ27_09090.
  CMP <=> Cytidine. ATP + Cytidine <=> ADP + CMP (R00513, EC 2.7.1.48). Catalysed by uridine kinase: RYJ27_08025.
  CMP <=> Cytidine. UTP + Cytidine <=> UDP + CMP (R00516). Catalysed by uridine kinase: RYJ27_08025.
  CMP <=> Cytidine. GTP + Cytidine <=> GDP + CMP (R00517, EC 2.7.1.48). Catalysed by uridine kinase: RYJ27_08025.
  CMP <=> Cytidine. dATP + Cytidine <=> dADP + CMP (R01548). Catalysed by uridine kinase: RYJ27_08025.
  CMP <=> Cytidine. dGTP + Cytidine <=> dGDP + CMP (R02091). Catalysed by uridine kinase: RYJ27_08025.
  CMP <=> Cytidine. dCTP + Cytidine <=> dCDP + CMP (R02371). Catalysed by uridine kinase: RYJ27_08025.
  CMP <=> Cytidine. dUTP + Cytidine <=> dUDP + CMP (R02372). Catalysed by uridine kinase: RYJ27_08025.
  CDP <=> CMP. ATP + CMP <=> ADP + CDP (R00512, EC 2.7.4.25). Catalysed by CMP/dCMP kinase: cmk (RYJ27_04010).
  dCTP <=> dUTP. dCTP + H2O <=> dUTP + Ammonia (R02325, EC 3.5.4.13). Catalysed by dCTP deaminase: dcd (RYJ27_12870).
  dUDP <=> dUMP. ATP + dUMP <=> ADP + dUDP (R02098, EC 2.7.4.9). Catalysed by dTMP kinase: tmk.
  L-Serine <=> 5,10-Methylenetetrahydromethanopterin. L-Serine + 5,6,7,8-Tetrahydromethanopterin <=> 5,10-Methylenetetrahydromethanopterin + Glycine + H2O (R09099, EC 2.1.2.1). Catalysed by glycine hydroxymethyltransferase: glyA.
  Chitobiose <=> N-Acetyl-D-glucosamine. Chitobiose + H2O <=> 2 N-Acetyl-D-glucosamine (R00022, EC 3.2.1.52). Catalysed by beta-N-acetylhexosaminidase: RYJ27_05660.
  Uroporphyrinogen I <=> Coproporphyrinogen I. Uroporphyrinogen I <=> Coproporphyrinogen I + 4 CO2 (R04972, EC 4.1.1.37). Catalysed by uroporphyrinogen decarboxylase: hemE.
  Heme <=> Heme O. Heme + H2O + trans,trans-Farnesyl diphosphate <=> Heme O + Diphosphate (R07411, EC 2.5.1.141). Catalysed by heme o synthase: RYJ27_06975.
  Heme O <=> Heme A. Heme O + H2O + 2 Acceptor <=> Heme A + 2 Reduced acceptor (R07412, EC 1.17.99.9). Catalysed by heme a synthase: RYJ27_06965.
  Heme <=> Biliverdin. Heme + 6 Reduced ferredoxin + 3 Oxygen + 6 H+ <=> Biliverdin + Fe2+ + CO + 6 Oxidized ferredoxin + 3 H2O (R11579, EC 1.14.15.20). Catalysed by heme oxygenase (biliverdin-producing, ferredoxin): RYJ27_12905.
  Hydroxyproline <=> L-1-Pyrroline-3-hydroxy-5-carboxylate. Hydroxyproline + NAD+ <=> L-1-Pyrroline-3-hydroxy-5-carboxylate + NADH + H+ (R03291, EC 1.5.1.2). Catalysed by pyrroline-5-carboxylate reductase: proC.
  Hydroxyproline <=> L-1-Pyrroline-3-hydroxy-5-carboxylate. Hydroxyproline + NADP+ <=> L-1-Pyrroline-3-hydroxy-5-carboxylate + NADPH + H+ (R03293, EC 1.5.1.2). Catalysed by pyrroline-5-carboxylate reductase: proC.
  alpha-D-Ribose 1-phosphate <=> D-Ribose 5-phosphate (R01057, EC 5.4.2.2). Catalysed by phosphoglucomutase: pgm.
  UMP <=> UTP. UTP + H2O <=> UMP + Diphosphate (R00662, EC 3.6.1.-). Catalysed by nucleoside triphosphate pyrophosphatase: RYJ27_08985.
  UMP <=> Uridine. UMP + H2O <=> Uridine + Orthophosphate (R00963, EC 3.1.3.5). Catalysed by 5'-nucleotidase: RYJ27_12630.
  UMP <=> Uracil. UMP + Diphosphate <=> Uracil + 5-Phospho-alpha-D-ribose 1-diphosphate (R00966, EC 2.4.2.9). Catalysed by uracil phosphoribosyltransferase: upp (RYJ27_02130); pyrimidine operon attenuation protein / uracil phosphoribosyltransferase: pyrR (RYJ27_06465).
  UMP <=> Uridine. UTP + Uridine <=> UDP + UMP (R00967). Catalysed by uridine kinase: RYJ27_08025.
  UMP <=> Uridine. GTP + Uridine <=> GDP + UMP (R00968, EC 2.7.1.48). Catalysed by uridine kinase: RYJ27_08025.
  UMP <=> Uridine. ITP + Uridine <=> IDP + UMP (R00970). Catalysed by uridine kinase: RYJ27_08025.
  UMP <=> Uridine. dGTP + Uridine <=> dGDP + UMP (R01880). Catalysed by uridine kinase: RYJ27_08025.
  UMP <=> Uridine. dTTP + Uridine <=> dTDP + UMP (R02097). Catalysed by uridine kinase: RYJ27_08025.
  UMP <=> Uridine. dCTP + Uridine <=> dCDP + UMP (R02327). Catalysed by uridine kinase: RYJ27_08025.
  UMP <=> Uridine. dUTP + Uridine <=> dUDP + UMP (R02332). Catalysed by uridine kinase: RYJ27_08025.
  Thiamin diphosphate <=> Thiamin monophosphate. Thiamin diphosphate + H2O <=> Thiamin monophosphate + Orthophosphate (R00615, EC 3.6.1.-). Catalysed by ribosome biogenesis GTPase / thiamine phosphate phosphatase: rsgA.
  Thiamin diphosphate <=> Thiamin triphosphate. Thiamin diphosphate + ADP <=> Thiamin triphosphate + AMP (R11319, EC 2.7.4.3). Catalysed by adenylate kinase: RYJ27_11415.
  1-Phosphatidyl-D-myo-inositol <=> Inositol 1-phosphate. 1-Phosphatidyl-D-myo-inositol + H2O <=> Inositol 1-phosphate + 1,2-Diacyl-sn-glycerol (R03332, EC 3.1.4.3). Catalysed by phospholipase C: RYJ27_06840.
  Inositol 1-phosphate <=> myo-Inositol. Inositol 1-phosphate + H2O <=> myo-Inositol + Orthophosphate (R01185, EC 3.1.3.25). Catalysed by myo-inositol-1(or 4)-monophosphatase: RYJ27_02760.
  2,4,6/3,5-Pentahydroxycyclohexanone <=> 3D-3,5/4-Trihydroxycyclohexane-1,2-dione. 2,4,6/3,5-Pentahydroxycyclohexanone <=> 3D-3,5/4-Trihydroxycyclohexane-1,2-dione + H2O (R02782, EC 4.2.1.44). Catalysed by inosose dehydratase: RYJ27_11965.
  4-Hydroxybenzoate <=> 4-Hydroxybenzaldehyde. 4-Hydroxybenzaldehyde + NAD+ + H2O <=> 4-Hydroxybenzoate + NADH + H+ (R01293, EC 1.2.1.28). Catalysed by benzaldehyde dehydrogenase (NAD): RYJ27_12505.
  4-Hydroxybenzoate <=> 3,4-Dihydroxybenzoate. 4-Hydroxybenzoate + Oxygen + NADPH + H+ <=> 3,4-Dihydroxybenzoate + NADP+ + H2O (R01298, EC 1.14.13.2). Catalysed by p-hydroxybenzoate 3-monooxygenase: RYJ27_12455.
  2-Polyprenyl-6-methoxy-1,4-benzoquinone <=> 2-Polyprenyl-3-methyl-6-methoxy-1,4-benzoquinone. 2-Polyprenyl-6-methoxy-1,4-benzoquinone + S-Adenosyl-L-methionine <=> 2-Polyprenyl-3-methyl-6-methoxy-1,4-benzoquinone + S-Adenosyl-L-homocysteine (R08774). Catalysed by demethylmenaquinone methyltransferase / 2-methoxy-6-polyprenyl-1,4-benzoquinol methylase: RYJ27_02480.
  Links Ubiquinol and Ubiquinone. 2 Ubiquinol + Oxygen + 4 H+ <=> 2 Ubiquinone + 2 H2O + 4 H+ (R11325, EC 7.1.1.7). Catalysed by cytochrome bd ubiquinol oxidase subunit I: RYJ27_03065; cytochrome bd ubiquinol oxidase subunit II: cydB (RYJ27_03060).
  meso-2,6-Diaminoheptanedioate <=> UDP-N-acetylmuramoyl-L-alanyl-gamma-D-glutamyl-meso-2,6-diaminopimelate. ATP + UDP-N-acetylmuramoyl-L-alanyl-D-glutamate + meso-2,6-Diaminoheptanedioate <=> ADP + Orthophosphate + UDP-N-acetylmuramoyl-L-alanyl-gamma-D-glutamyl-meso-2,6-diaminopimelate (R02788, EC 6.3.2.13). Catalysed by UDP-N-acetylmuramoyl-L-alanyl-D-glutamate--2,6-diaminopimelate ligase: RYJ27_08120.
  UDP-N-acetylmuramoyl-L-alanyl-gamma-D-glutamyl-meso-2,6-diaminopimelate <=> UDP-N-acetylmuramoyl-L-alanyl-D-glutamyl-6-carboxy-L-lysyl-D-alanyl-D-alanine. ATP + UDP-N-acetylmuramoyl-L-alanyl-gamma-D-glutamyl-meso-2,6-diaminopimelate + D-Alanyl-D-alanine <=> ADP + Orthophosphate + UDP-N-acetylmuramoyl-L-alanyl-D-glutamyl-6-carboxy-L-lysyl-D-alanyl-D-alanine (R04617, EC 6.3.2.10). Catalysed by UDP-N-acetylmuramoyl-tripeptide--D-alanyl-D-alanine ligase: murF (RYJ27_04440).
  UDP-N-acetylmuramoyl-L-alanyl-D-glutamyl-6-carboxy-L-lysyl-D-alanyl-D-alanine <=> Undecaprenyl-diphospho-N-acetylmuramoyl-L-alanyl-D-glutamyl-meso-2,6-diaminopimeloyl-D-alanyl-D-alanine. UDP-N-acetylmuramoyl-L-alanyl-D-glutamyl-6-carboxy-L-lysyl-D-alanyl-D-alanine + di-trans,poly-cis-Undecaprenyl phosphate <=> UMP + Undecaprenyl-diphospho-N-acetylmuramoyl-L-alanyl-D-glutamyl-meso-2,6-diaminopimeloyl-D-alanyl-D-alanine (R05630, EC 2.7.8.13). Catalysed by phospho-N-acetylmuramoyl-pentapeptide-transferase: mraY (RYJ27_04445).
  Undecaprenyl-diphospho-N-acetylmuramoyl-L-alanyl-D-glutamyl-meso-2,6-diaminopimeloyl-D-alanyl-D-alanine <=> Undecaprenyl-diphospho-N-acetylmuramoyl-(N-acetylglucosamine)-L-alanyl-D-glutamyl-meso-2,6-diaminopimeloyl-D-alanyl-D-alanine. Undecaprenyl-diphospho-N-acetylmuramoyl-L-alanyl-D-glutamyl-meso-2,6-diaminopimeloyl-D-alanyl-D-alanine + UDP-N-acetyl-alpha-D-glucosamine <=> Undecaprenyl-diphospho-N-acetylmuramoyl-(N-acetylglucosamine)-L-alanyl-D-glutamyl-meso-2,6-diaminopimeloyl-D-alanyl-D-alanine + UDP (R05032, EC 2.4.1.227). Catalysed by UDP-N-acetylglucosamine--N-acetylmuramyl-(pentapeptide) pyrophosphoryl-undecaprenol N-acetylglucosamine transferase: RYJ27_04460.
  Sucrose <=> D-Glucose + D-Fructose. Sucrose + H2O <=> D-Fructose + D-Glucose (R00801, EC 3.2.1.20). Catalysed by alpha-glucosidase: RYJ27_00390.
  alpha,alpha-Trehalose <=> D-Glucose. alpha,alpha-Trehalose + Orthophosphate <=> D-Glucose + beta-D-Glucose 1-phosphate (R02727, EC 2.4.1.64). Catalysed by alpha,alpha-trehalose phosphorylase: RYJ27_03175.
  UDP-glucose <=> alpha,alpha'-Trehalose 6-phosphate. UDP-glucose + alpha-D-Glucose 6-phosphate <=> UDP + alpha,alpha'-Trehalose 6-phosphate (R02737, EC 2.4.1.15). Catalysed by trehalose 6-phosphate synthase: RYJ27_07475.
  alpha,alpha'-Trehalose 6-phosphate <=> alpha,alpha-Trehalose. alpha,alpha'-Trehalose 6-phosphate + H2O <=> alpha,alpha-Trehalose + Orthophosphate (R02778, EC 3.1.3.12). Catalysed by trehalose 6-phosphate phosphatase: otsB (RYJ27_07470).
  Cellobiose <=> D-Glucose. Cellobiose + H2O <=> 2 D-Glucose (R00306, EC 3.2.1.21). Catalysed by beta-glucosidase: RYJ27_00580, RYJ27_02035.
  Cellulose <=> Cellodextrin. Cellulose + H2O <=> Cellulose + Cellodextrin (R11307, EC 3.2.1.4). Catalysed by endoglucanase: RYJ27_10905.
  Cellodextrin <=> Cellobiose. Cellodextrin + (n-2) H2O <=> (n-2) D-Glucose + Cellobiose (R02887, EC 3.2.1.21). Catalysed by beta-glucosidase: RYJ27_00580, RYJ27_02035.
  Cellodextrin <=> Cellobiose (R11308, EC 3.2.1.4). Catalysed by endoglucanase: RYJ27_10905.
  beta-D-Glucoside <=> D-Glucose. beta-D-Glucoside + H2O <=> D-Glucose + ROH (R03527, EC 3.2.1.21). Catalysed by beta-glucosidase: RYJ27_00580, RYJ27_02035.
  D-Glucuronolactone <=> D-Glucarate. D-Glucuronolactone + NAD+ + 2 H2O <=> D-Glucarate + NADH + H+ (R02957, EC 1.2.1.3). Catalysed by aldehyde dehydrogenase (NAD+): RYJ27_00505.
  L-Arabinose <=> L-Ribulose (R01761, EC 5.3.1.4). Catalysed by L-arabinose isomerase: araA (RYJ27_02735).
  Indole-3-acetaldehyde <=> Indole-3-acetate. Indole-3-acetaldehyde + NAD+ + H2O <=> Indole-3-acetate + NADH + H+ (R02678, EC 1.2.1.3). Catalysed by aldehyde dehydrogenase (NAD+): RYJ27_00505.
  (Indol-3-yl)acetamide <=> Indole-3-acetate. (Indol-3-yl)acetamide + H2O <=> Indole-3-acetate + Ammonia (R03096, EC 3.5.1.4). Catalysed by amidase: RYJ27_00425.
  3-Hydroxyanthranilate <=> Cinnavalininate. 2 3-Hydroxyanthranilate + 4 Oxygen <=> Cinnavalininate + 2 Superoxide + 2 Hydrogen peroxide + 2 H+ (R02670, EC 1.11.1.6). Catalysed by catalase: RYJ27_08690.
  Nicotinate D-ribonucleotide <=> Nicotinate. Nicotinate D-ribonucleotide + Diphosphate + ADP + Orthophosphate <=> Nicotinate + 5-Phospho-alpha-D-ribose 1-diphosphate + ATP + H2O + H+ (R01724, EC 6.3.4.21). Catalysed by nicotinate phosphoribosyltransferase: RYJ27_07625.
  Nicotinate <=> Nicotinamide. Nicotinamide + H2O <=> Nicotinate + Ammonia (R01268, EC 3.5.1.19). Catalysed by nicotinamidase/pyrazinamidase: RYJ27_09320.
  Nicotinate D-ribonucleotide <=> Deamino-NAD+. Deamino-NAD+ + H2O <=> AMP + Nicotinate D-ribonucleotide (R03004, EC 3.6.1.22). Catalysed by NAD+ diphosphatase: nudC (RYJ27_03655).
  Nicotinate D-ribonucleotide <=> Nicotinate D-ribonucleoside. Nicotinate D-ribonucleotide + H2O <=> Nicotinate D-ribonucleoside + Orthophosphate (R03346, EC 3.1.3.5). Catalysed by 5'-nucleotidase: RYJ27_12630.
  Nicotinate D-ribonucleoside <=> Nicotinate. Nicotinate D-ribonucleoside + Orthophosphate <=> Nicotinate + alpha-D-Ribose 1-phosphate + H+ (R02295, EC 2.4.2.1). Catalysed by purine-nucleoside phosphorylase: RYJ27_09000.
  NAD+ <=> NADP+. ATP + NAD+ <=> ADP + NADP+ (R00104, EC 2.7.1.23). Catalysed by NAD+ kinase: RYJ27_03960.
  dGDP <=> dGTP. dGTP + Pyruvate <=> dGDP + Phosphoenolpyruvate (R01858, EC 2.7.1.40). Catalysed by pyruvate kinase: pyk.
  dGDP <=> dGMP. ATP + dGMP <=> ADP + dGDP (R02090, EC 2.7.4.8). Catalysed by guanylate kinase: gmk.
  dCDP <=> dCMP. ATP + dCMP <=> ADP + dCDP (R01665, EC 2.7.4.25). Catalysed by CMP/dCMP kinase: cmk.
  Links Enzyme N6-(lipoyl)lysine + 4-Methyl-2-oxopentanoate and [Dihydrolipoyllysine-residue (2-methylpropanoyl)transferase] S-(3-methylbutanoyl)dihydrolipoyllysine. 4-Methyl-2-oxopentanoate + Enzyme N6-(lipoyl)lysine <=> [Dihydrolipoyllysine-residue (2-methylpropanoyl)transferase] S-(3-methylbutanoyl)dihydrolipoyllysine + CO2 (R01702, EC 1.2.4.4). Catalysed by 2-oxoisovalerate dehydrogenase E1 component subunit alpha: RYJ27_12995; 2-oxoisovalerate dehydrogenase E1 component subunit beta: RYJ27_12990.
  L-Alanine <=> Pyruvate. L-Alanine + NAD+ + H2O <=> Pyruvate + Ammonia + NADH + H+ (R00396, EC 1.4.1.1). Catalysed by alanine dehydrogenase: ald (RYJ27_00205).
  L-Alanine <=> D-Alanine (R00401, EC 5.1.1.1). Catalysed by alanine racemase: alr (RYJ27_10865).
